One subsystem of EMBL GEMs Anaerotignum lactatifermentans DSM 14214, a genome-scale metabolic model of Anaerotignum lactatifermentans DSM 14214: 21 reactions and 19 genes.
The model file names no subsystems; reactions are grouped by the subsystem or pathway that their identifiers have in BiGG, VMH, KEGG or MetaCyc, so a group may be only a fragment of its pathway.

1. Acetylornithine transaminase, EC 2.6.1.11
   N2-Acetyl-L-ornithine + 2-Oxoglutarate <-> N-Acetyl-L-glutamate 5-semialdehyde + L-Glutamate  (cytosol)
   Genes: WP_072848200.1

2. N-acetyl-g-glutamyl-phosphate reductase, EC 1.2.1.38
   N-Acetyl-L-glutamate 5-semialdehyde + NADP+ + Phosphate <-> N-Acetyl-L-glutamyl 5-phosphate + H+ + NADPH  (cytosol)
   Genes: WP_072848194.1

3. N-acetylornithine deacetylase
   N-Acetyl-L-glutamate 5-semialdehyde + H2O -> Acetate + L-Glutamate 5-semialdehyde  (cytosol)

4. L-glutamate 5-semialdehyde dehydratase (spontaneous)
   L-Glutamate 5-semialdehyde -> 1-Pyrroline-5-carboxylate + H+ + H2O  (cytosol)
   Genes: none (spontaneous)

5. Pyrroline-5-carboxylate reductase, EC 1.5.1.2
   1-Pyrroline-5-carboxylate + 2 H+ + NADPH -> NADP+ + L-Proline  (cytosol)
   Genes: proC

6. N-acetylglutamate synthase, EC 2.3.1.1
   Acetyl-CoA + L-Glutamate -> N-Acetyl-L-glutamate + CoA + H+  (cytosol)
   Genes: argJ

7. Acetylglutamate kinase, EC 2.7.2.8
   N-Acetyl-L-glutamate + ATP -> N-Acetyl-L-glutamyl 5-phosphate + ADP  (cytosol)
   Genes: WP_072848198.1

8. Glutamate 5-kinase, EC 2.7.2.11
   ATP + L-Glutamate -> ADP + L-Glutamate 5-phosphate  (cytosol)
   Genes: proB

9. Glutamate-5-semialdehyde dehydrogenase, EC 1.2.1.41
   L-Glutamate 5-phosphate + H+ + NADPH -> L-Glutamate 5-semialdehyde + NADP+ + Phosphate  (cytosol)
   Genes: WP_072850391.1

10. Carbamoyl-phosphate synthase (glutamine-hydrolysing), EC 6.3.5.5
   2 ATP + L-Glutamine + H2O + Bicarbonate -> 2 ADP + Carbamoyl phosphate + L-Glutamate + 2 H+ + Phosphate  (cytosol)
   Genes: (WP_072851134.1 and WP_072851165.1) or (WP_072851165.1 and carB)

11. Ornithine carbamoyltransferase, EC 2.1.3.3
   Carbamoyl phosphate + Ornithine <-> L-Citrulline + H+ + Phosphate  (cytosol)
   Genes: argF

12. Argininosuccinate synthase, EC 6.3.4.5
   L-Aspartate + ATP + L-Citrulline -> AMP + N(omega)-(L-Arginino)succinate + H+ + Diphosphate  (cytosol)
   Genes: INF29_RS13045 or WP_072848660.1

13. Argininosuccinate lyase, EC 4.3.2.1
   N(omega)-(L-Arginino)succinate <-> L-Arginine + Fumarate  (cytosol)
   Genes: WP_072848144.1

14. Arginine decarboxylase, EC 4.1.1.19
   L-Arginine + H+ -> Agmatine + CO2  (cytosol)
   Genes: WP_084730689.1

15. Agmatinase, EC 3.5.3.11
   Agmatine + H2O -> Putrescine + Urea  (cytosol)

16. Putrescine Transaminase, EC 2.6.1.82
   2-Oxoglutarate + Putrescine -> 4-Aminobutanal + L-Glutamate  (cytosol)
   Genes: WP_072852011.1

17. Aminobutyraldehyde dehydrogenase, EC 1.2.1.3
   4-Aminobutanal + H2O + NAD+ -> 4-Aminobutanoate + 2 H+ + NADH  (cytosol)
   Genes: INF29_RS13945

18. 4-aminobutyrate transaminase, EC 2.6.1.19
   4-Aminobutanoate + 2-Oxoglutarate -> L-Glutamate + Succinic semialdehyde  (cytosol)
   Genes: INF29_RS06400

19. Succinate-semialdehyde dehydrogenase (NAD), EC 1.2.1.24
   H2O + NAD+ + Succinic semialdehyde -> 2 H+ + NADH + Succinate  (cytosol)
   Genes: WP_072851097.1

20. Ornithine Decarboxylase, EC 4.1.1.17
   H+ + Ornithine -> CO2 + Putrescine  (cytosol)
   Genes: WP_084730689.1

21. Ornithine transaminase, EC 2.6.1.13
   2-Oxoglutarate + Ornithine -> L-Glutamate + L-Glutamate 5-semialdehyde  (cytosol)
   Genes: WP_072852011.1

Subsystem: Arginine and proline metabolism